matlab (sysbiolux/ISB705MetabolicNetworkModeling): Transport, golgi apparatus
Organism: Homo sapiens
98 reactions and 13 genes.

reaction | equation | compartment | EC | gene rule | PMID
Acgagbside Hs Intracellular Transport | Alpha-GalNac-Globoside [cytosol] <=> Alpha-GalNac-Globoside [Golgi apparatus] | several | - | - | 15907394
Blood Group Intracellular Transport | Type Iiia Glycolipid [Golgi apparatus] <=> Type Iiia Glycolipid [cytosol] | several | - | - | -
Blood Group Intracellular Transport | Type Iiiab [Golgi apparatus] <=> Type Iiiab [cytosol] | several | - | - | -
N-Acetyl-Galactosamine Intracellular Transport | N-Acetyl-D-Galactosamine [Golgi apparatus] <=> N-Acetyl-D-Galactosamine [cytosol] | several | - | - | -
Acgbgbside Hs Intracellular Transport | Beta-GalNac-Globoside [cytosol] <=> Beta-GalNac-Globoside [Golgi apparatus] | several | - | - | 15907394
Acn13Acngalgbside Hs Intracellular Transport | Sialyl-(1,3)-Sialyl-(2,6)-Galactosylgloboside [cytosol] <=> Sialyl-(1,3)-Sialyl-(2,6)-Galactosylgloboside [Golgi apparatus] | several | - | - | 8206147
Acn23Acngalgbside Intracellular Transport | Salyl-(2,3)-Sialyl-(2,6)-Galactosylgloboside [cytosol] <=> Salyl-(2,3)-Sialyl-(2,6)-Galactosylgloboside [Golgi apparatus] | several | - | - | 8206147
Blood Group Intracellular Transport | 3',8'-LD1 [Golgi apparatus] <=> 3',8'-LD1 [cytosol] | several | - | - | -
Acnacngalgbside Hs Intracellular Transport | Disialyl-Galactosylgloboside [cytosol] <=> Disialyl-Galactosylgloboside [Golgi apparatus] | several | - | - | 8206147
Blood Group Intracellular Transport | Vi3Neuac-Nlc6Cer [Golgi apparatus] <=> Vi3Neuac-Nlc6Cer [cytosol] | several | - | - | -
Acetate Transport, Golgi Apparatus | Acetate [cytosol] <=> Acetate [Golgi apparatus] | several | - | - | 15755952
Ceramide Transport Protein | N-Acylsphingosine [cytosol] <=> N-Acylsphingosine [Golgi apparatus] | several | - | CERT1 | 12803919, 14685229, 15596449, 15907394
Ceramide Transport Protein | D-Glucosyl-N-Acylsphingosine [cytosol] <=> D-Glucosyl-N-Acylsphingosine [Golgi apparatus] | several | - | CERT1 | 12803919, 14685229, 15596449, 15907394
Choline Phosphate Intracellular Transport | Choline Phosphate [cytosol] <=> Choline Phosphate [Golgi apparatus] | several | - | - | -
Choline Intracellular Transport | Choline [Golgi apparatus] <=> Choline [cytosol] | several | - | - | -
Transport of Cytidine-5'-Monophosphate-N-Acetyl-Beta-Neuraminate via CMP Antiport, Golgi Apparatus | Cytidine 5'-Monophosphate [Golgi apparatus] + Cytidine-5'-Monophosphate-N-Acetyl-Beta-Neuraminate [cytosol] <=> Cytidine 5'-Monophosphate [cytosol] + Cytidine-5'-Monophosphate-N-Acetyl-Beta-Neuraminate [Golgi apparatus] | several | - | SLC35A1 | 12759756, 9010752, 9644260
CO2 Golgi Transport | CO2 [cytosol] <=> CO2 [Golgi apparatus] | several | - | - | -
Transport of Coenzyme A (Diffusion), Golgi Apparatus | CoA [cytosol] <=> CoA [Golgi apparatus] | several | - | - | -
Digalsgalside Hs Intracellular Transport | Digalactosylceramidesulfate [cytosol] <=> Digalactosylceramidesulfate [Golgi apparatus] | several | - | - | 8206147
Digalside Hs Intracellular Transport | Digalactosylceramide [cytosol] <=> Digalactosylceramide [Golgi apparatus] | several | - | - | -
Transport of F1Alpha  (from Golgi to Lysosome) | F1Alpha [Golgi apparatus] <=> F1Alpha [lysosome] | several | - | - | -
Blood Group Intracellular Transport | Iii3Fuc-Nlc6Cer [Golgi apparatus] <=> Iii3Fuc-Nlc6Cer [cytosol] | several | - | - | -
Blood Group Intracellular Transport | Lea Glycolipid [Golgi apparatus] <=> Lea Glycolipid [cytosol] | several | - | - | -
Blood Group Intracellular Transport | (Gal)2 (GalNac)1 (Glc)1 (GlcNac)1 (LFuc)2 (Cer)1 [Golgi apparatus] <=> (Gal)2 (GalNac)1 (Glc)1 (GlcNac)1 (LFuc)2 (Cer)1 [cytosol] | several | - | - | -
Blood Group Intracellular Transport | Iv3-A-Neuac,Iii3-A-Fuc-Nlc4Cer [Golgi apparatus] <=> Iv3-A-Neuac,Iii3-A-Fuc-Nlc4Cer [cytosol] | several | - | - | -
Blood Group Intracellular Transport | Iv3-A-Neu5Ac,Iii4-A-Fuc-Lc4Cer [Golgi apparatus] <=> Iv3-A-Neu5Ac,Iii4-A-Fuc-Lc4Cer [cytosol] | several | - | - | -
Blood Group Intracellular Transport | Ley Glycolipid [Golgi apparatus] <=> Ley Glycolipid [cytosol] | several | - | - | -
Blood Group Intracellular Transport | V3Fuc,Iii3Fuc-Nlc6Cer [Golgi apparatus] <=> V3Fuc,Iii3Fuc-Nlc6Cer [cytosol] | several | - | - | -
Blood Group Intracellular Transport | (Gal)4 (Glc)1 (GlcNac)3 (LFuc)3 (Cer)1 [Golgi apparatus] <=> (Gal)4 (Glc)1 (GlcNac)3 (LFuc)3 (Cer)1 [cytosol] | several | - | - | -
Blood Group Intracellular Transport | (Gal)3 (Glc)1 (GlcNac)2 (LFuc)3 (Cer)1 [Golgi apparatus] <=> (Gal)3 (Glc)1 (GlcNac)2 (LFuc)3 (Cer)1 [cytosol] | several | - | - | -
Blood Group Intracellular Transport | Leb Glycolipid [Golgi apparatus] <=> Leb Glycolipid [cytosol] | several | - | - | -
Blood Group Intracellular Transport | Lacto-N-Fucopentaosyl Iii Ceramide [Golgi apparatus] <=> Lacto-N-Fucopentaosyl Iii Ceramide [cytosol] | several | - | - | -
Blood Group Intracellular Transport | (Gal)3 (Glc)1 (GlcNac)1 (LFuc)2 (Cer)1 [Golgi apparatus] <=> (Gal)3 (Glc)1 (GlcNac)1 (LFuc)2 (Cer)1 [cytosol] | several | - | - | -
Transport of Fucosyl Galactosylgloboside, Golgi Apparatus | Fucosyl Galactosylgloboside [cytosol] <=> Fucosyl Galactosylgloboside [Golgi apparatus] | several | - | - | 8206147
Transport of Gal-GlcNac-Gal Globoside, Golgi Apparatus | Gal-GlcNac-Gal Globoside [cytosol] <=> Gal-GlcNac-Gal Globoside [Golgi apparatus] | several | - | - | 8206147
Blood Group Intracellular Transport | (Gal)3 (Glc)1 (GlcNac)1 (LFuc)1 (Cer)1 [Golgi apparatus] <=> (Gal)3 (Glc)1 (GlcNac)1 (LFuc)1 (Cer)1 [cytosol] | several | - | - | -
Blood Group Intracellular Transport | (Gal)4 (Glc)1 (GlcNac)2 (LFuc)1 (Cer)1 [Golgi apparatus] <=> (Gal)4 (Glc)1 (GlcNac)2 (LFuc)1 (Cer)1 [cytosol] | several | - | - | -
Blood Group Intracellular Transport | (Gal)6 (Glc)1 (GlcNac)3 (LFuc)2 (Cer)1 [Golgi apparatus] <=> (Gal)6 (Glc)1 (GlcNac)3 (LFuc)2 (Cer)1 [cytosol] | several | - | - | -
Transport of Gal-Gal-Gal-Gal-Gal-Glc-Cer | Gal-Gal-Gal-Gal-Gal-Glc-Cer [cytosol] <=> Gal-Gal-Gal-Gal-Gal-Glc-Cer [Golgi apparatus] | several | - | - | 8206147
Transport of Galactosyl Glucosyl Ceramide | Galactosyl Glucosyl Ceramide [cytosol] <=> Galactosyl Glucosyl Ceramide [Golgi apparatus] | several | - | - | -
Galactocerebroside Intracellular Transport | D-Galactosyl-N-Acylsphingosine [cytosol] <=> D-Galactosyl-N-Acylsphingosine [Golgi apparatus] | several | - | - | -
Transport of Gd1Beta | Gd1Beta [cytosol] <=> Gd1Beta [Golgi apparatus] | several | - | - | 8206147
Transport of Gd1C | Gd1C [cytosol] <=> Gd1C [Golgi apparatus] | several | - | - | 8206147
Transport of Guanosine-5'-Diphosphate | GDP [cytosol] <=> GDP [Golgi apparatus] | several | - | - | -
Glucose Transport, Golgi Apparatus | D-Glucose [cytosol] <=> D-Glucose [Golgi apparatus] | several | - | SLC2A1 | 15384581
Transport of Gp1C Alpha | Gp1C Alpha [cytosol] <=> Gp1C Alpha [Golgi apparatus] | several | - | - | 8206147
Transport of Gp1C | Gp1C [cytosol] <=> Gp1C [Golgi apparatus] | several | - | - | 8206147
Transport of Gq1Balpha | Gq1Balpha [cytosol] <=> Gq1Balpha [Golgi apparatus] | several | - | - | 8206147
Transport of Gq1B | Gq1B [cytosol] <=> Gq1B [Golgi apparatus] | several | - | - | 8206147
Transport of Gt1A | Gt1A [cytosol] <=> Gt1A [Golgi apparatus] | several | - | - | 8206147
H2O Transport, Golgi Apparatus | H2O [cytosol] <=> H2O [Golgi apparatus] | several | - | - | -
Proton Diffusion, Golgi Apparatus | H+ [Golgi apparatus] <=> H+ [cytosol] | several | - | - | -
Potassium Transport via Proton Antiport | H+ [Golgi apparatus] + Potassium [cytosol] <=> H+ [cytosol] + Potassium [Golgi apparatus] | several | - | SLC9A7 or SLC9A8 | 11279194, 15522866
Sodium Proton Antiporter (H:Na Is 1:1) | Sodium [cytosol] + H+ [Golgi apparatus] <=> H+ [cytosol] + Sodium [Golgi apparatus] | several | - | SLC9A7 or SLC9A8 | 11279194, 15522866
Transport of 9-O-Acetylated Gd3, Golgi Apparatus | 9-O-Acetylated Gd3 [cytosol] <=> 9-O-Acetylated Gd3 [Golgi apparatus] | several | - | - | 8206147
Transport of 9-O-Acetylated Gt3, Golgi Apparatus | 9-O-Acetylated Gt3 [cytosol] <=> 9-O-Acetylated Gt3 [Golgi apparatus] | several | - | - | 8206147
Phosphatidate Scramblase | Phosphatidate [cytosol] <=> Phosphatidate [Golgi apparatus] | several | - | - | 10856717
3'-Phosphoadenylyl Sufate Golgi Transport | 3'-Phosphoadenylyl Sulfate [cytosol] <=> 3'-Phosphoadenylyl Sulfate [Golgi apparatus] | several | - | SLC35B2 | 12716889
Adenosine 3', 5'-Bisphosphate Golgi Transport | Adenosine 3,5-Bismonophosphate [Golgi apparatus] => Adenosine 3,5-Bismonophosphate [cytosol] | several | - | - | -
Phosphatidylcholine Scramblase | Phosphatidylcholine [cytosol] <=> Phosphatidylcholine [Golgi apparatus] | several | - | - | 10856717
Phosphate Transport, Golgi Apparatus | Orthophosphate [Golgi apparatus] => Orthophosphate [cytosol] | several | - | - | -
Ser/Thr Transport (from Golgi to Lysosome) | Protein-Linked Serine Or Threonine Residue (O-Glycosylation Site) [Golgi apparatus] <=> Protein-Linked Serine Or Threonine Residue (O-Glycosylation Site) [lysosome] | several | - | - | 10811962, 11161786
Transport of Sulfatide Galactocerebroside | Sulfatide Galactocerebroside [cytosol] <=> Sulfatide Galactocerebroside [Golgi apparatus] | several | - | - | -
Sphingomyelin Intracellular Transport | Sphingomyelin [cytosol] <=> Sphingomyelin [Golgi apparatus] | several | - | - | 15907394
Xyl-L-Ser (Protein) Transport from Endoplasmic Reticulum to Golgi Apparatus | Xyl-L-Ser (Protein) [endoplasmic reticulum] => Xyl-L-Ser (Protein) [Golgi apparatus] | several | - | - | 8496172
Transport of gncore  1, Golgi Apparatus | GlcNac-Alpha-1,4-Core 1 [Golgi apparatus] <=> GlcNac-Alpha-1,4-Core 1 [cytosol] | several | - | - | -
Transport of gncore  2, Golgi Apparatus | GlcNac-Alpha-1,4-Core 2 [Golgi apparatus] <=> GlcNac-Alpha-1,4-Core 2 [cytosol] | several | - | - | -
Diacylglycerol Golgi Export | Diglyceride [Golgi apparatus] => Diglyceride [cytosol] | several | - | - | -
Phytoceramide Transport, Golgi Apparatus | Phytoceramide [cytosol] => Phytoceramide [Golgi apparatus] | several | - | - | -
Sphinganine Intracellular Transport | Sphinganine [cytosol] <=> Sphinganine [Golgi apparatus] | several | - | - | -
Sphingosine Intracellular Transport | Sphingosine [cytosol] <=> Sphingosine [Golgi apparatus] | several | - | - | -
Dihydroceramide Transport, Golgi Apparatus | Dihydroceramide [cytosol] => Dihydroceramide [Golgi apparatus] | several | - | - | -
Phytosphingosine Transport, from Golgi to Cytosol (Flippase?) | Phytosphingosine [Golgi apparatus] => Phytosphingosine [cytosol] | several | - | - | -
Fatty Acid Intracellular Transport | R Total [cytosol] <=> R Total [Golgi apparatus] | several | - | - | -
Transport of Gd1A | N-Acetylneuraminosyl-D-Galactosyl-N-Acetyl-D-Galactosaminyl-(N-Acetylneuraminosyl)-D-Galactosyl-D-Glucosylceramide Dianion [Golgi apparatus] => N-Acetylneuraminosyl-D-Galactosyl-N-Acetyl-D-Galactosaminyl-(N-Acetylneuraminosyl)-D-Galactosyl-D-Glucosylceramide Dianion [cytosol] | several | - | - | -
ADP/ATP Transporter, Golgi | ATP [cytosol] + ADP [Golgi apparatus] => ADP [cytosol] + ATP [Golgi apparatus] | several | - | - | -
HMR 4955 | Disialyl-T Antigen [Golgi apparatus] => Disialyl-T Antigen [cytosol] | several | - | - | -
HMR 7182 | (Gal)1 (GalNAc)1 (GlcNAc)1 (Ser/Thr)1 [Golgi apparatus] => (Gal)1 (GalNAc)1 (GlcNAc)1 (Ser/Thr)1 [extracellular space] | several | - | - | -
HMR 7330 | (GlcNAc)7 (Man)3 (Asn)1 [Golgi apparatus] => (GlcNAc)7 (Man)3 (Asn)1 [extracellular space] | several | - | - | -
HMR 7431 | Protein-Linked Serine Residue (Glycosaminoglycan Attachment Site) [cytosol] <=> Protein-Linked Serine Residue (Glycosaminoglycan Attachment Site) [Golgi apparatus] | several | - | - | -
HMR 7432 | Protein-Linked Serine Residue (Glycosaminoglycan Attachment Site) [Golgi apparatus] <=> Protein-Linked Serine Residue (Glycosaminoglycan Attachment Site) [lysosome] | several | - | - | -
HMR 7437 | Sialyl-Tn Antigen [Golgi apparatus] => Sialyl-Tn Antigen [cytosol] | several | - | - | -
HMR 8084 | 3,5-Cyclic Guanosine Monophosphate [cytosol] <=> 3,5-Cyclic Guanosine Monophosphate [Golgi apparatus] | several | - | - | -
HMR 8086 | 3,5-Cyclic Adenosine Monophosphate [cytosol] <=> 3,5-Cyclic Adenosine Monophosphate [Golgi apparatus] | several | - | - | -
HMR 9665 | AMP [Golgi apparatus] <=> AMP [cytosol] | several | - | - | -
HMR 9667 | ((N-Acetyl-D-Glucosaminyl)5-(Alpha-D-Mannosyl)2-Beta-D-Mannosyl-Diacetylchitobiosyl)-L-Asparagine (Protein) [Golgi apparatus] <=> ((N-Acetyl-D-Glucosaminyl)5-(Alpha-D-Mannosyl)2-Beta-D-Mannosyl-Diacetylchitobiosyl)-L-Asparagine (Protein) [cytosol] | several | - | - | -
HMR 9669 | Core 5 [Golgi apparatus] <=> Core 5 [cytosol] | several | - | - | -
HMR 9670 | Core 7 [Golgi apparatus] <=> Core 7 [cytosol] | several | - | - | -
HMR 9671 | Core 8 [Golgi apparatus] <=> Core 8 [cytosol] | several | - | - | -
Cholesterol Efflux (ATP Depedent), Golgi Apparatus | H2O [cytosol] + ATP [cytosol] + Cholesterol [Golgi apparatus] => H+ [cytosol] + ADP [cytosol] + Orthophosphate [cytosol] + Cholesterol [cytosol] | several | 2.8.2.2 | ABCA1 | 10655069, 12600718
HMR 1916 | Cholesterol [cytosol] <=> Cholesterol [Golgi apparatus] | several | - | HDLBP or NPC1 | -
Transport of Guanosine-5'-Diphosphate-L-Fucose via CMP Antiport, Golgi Apparatus | Guanosine-5'-Diphosphate-L-Fucose [cytosol] + Guanosine-5'-Monophosphate [Golgi apparatus] <=> Guanosine-5'-Diphosphate-L-Fucose [Golgi apparatus] + Guanosine-5'-Monophosphate [cytosol] | several | - | SLC35C1 | 11326279, 11326280
Transport of GMP, Golgi Apparatus | Guanosine-5'-Monophosphate [cytosol] <=> Guanosine-5'-Monophosphate [Golgi apparatus] | several | - | - | 7706277
UDP-Gal Golgi Transport via CMP Antiport | Uridine-5'-Diphosphate-D-Galactose [cytosol] + Uridine-5'-Monophosphate [Golgi apparatus] <=> Uridine-5'-Diphosphate-D-Galactose [Golgi apparatus] + Uridine-5'-Monophosphate [cytosol] | several | - | SLC35A2 | 11784306, 8889805, 9010752, 9399569, 9562625
UDPglca Golgi Transport via UMP Antiport | Uridine-5'-Diphosphate-Glucuronate [Golgi apparatus] + Uridine-5'-Monophosphate [cytosol] <=> Uridine-5'-Diphosphate-Glucuronate [cytosol] + Uridine-5'-Monophosphate [Golgi apparatus] | several | - | - | -
UDP-Xyl Golgi Transport via CMP Antiport | Uridine-5'-Monophosphate [Golgi apparatus] + Uridine-5'-Diphosphate-Alpha-D-Xylose [cytosol] <=> Uridine-5'-Monophosphate [cytosol] + Uridine-5'-Diphosphate-Alpha-D-Xylose [Golgi apparatus] | several | - | SLC35B4 | 15911612, 1730575, 3093474
UDP-Galnac Golgi Transport via CMP Antiport | Uridine-5'-Monophosphate [Golgi apparatus] + Uridine-5'-Diphosphate-N-Acetyl-D-Galactosamine [cytosol] <=> Uridine-5'-Diphosphate-N-Acetyl-D-Galactosamine [Golgi apparatus] + Uridine-5'-Monophosphate [cytosol] | several | - | SLC35A2 | 11784306, 8889805, 9010752, 9399569, 9562625
UDP-GlcNac Golgi Transport via CMP Antiport | Uridine-5'-Diphosphate-N-Acetyl-Alpha-D-Glucosamine [cytosol] + Uridine-5'-Monophosphate [Golgi apparatus] <=> Uridine-5'-Diphosphate-N-Acetyl-Alpha-D-Glucosamine [Golgi apparatus] + Uridine-5'-Monophosphate [cytosol] | several | - | SLC35D2 | 15082721, 15607426